Alanine and Aspartate Metabolism in Limosilactobacillus reuteri
Subsystem of Lreu_JCM1112 (Lactobacillus_reuteri_MM41A_GEM), a genome-scale metabolic model of Limosilactobacillus reuteri. It holds 7 reactions and 11 genes.
The model file names no subsystems; reactions are grouped by the subsystem or pathway that their identifiers have in BiGG, VMH, KEGG or MetaCyc, so a group may be only a fragment of its pathway.

- L-Alanine ⇌ D-Alanine in the cytosol. Alanine racemase (EC 5.1.1.1), encoded by LAR_RS01315 or b4053_missing.
- 2-Oxoglutarate + L-Alanine ⇌ L-Glutamate + Pyruvate in the cytosol. L-alanine transaminase (EC 2.6.1.2), encoded by b2290_missing or LAR_RS01830.
- 2-Oxoglutarate + L-Aspartate ⇌ L-Glutamate + Oxaloacetate in the cytosol. aspartate transaminase (EC 2.6.1.1), encoded by LAR_RS01830.
- D-Aspartate ⇌ L-Aspartate in the cytosol. Aspartate racemase (EC 5.1.1.13), encoded by LAR_RS01490.
- L-Aspartate + ATP + L-Glutamine + H2O → AMP + L-Asparagine + L-Glutamate + H+ + Diphosphate in the cytosol. Asparagine synthase (glutamine-hydrolysing) (EC 6.3.5.4), encoded by (LLMG_RS01910_missing or LAR_RS10215) or (LAR_RS10215 or lp_3085_missing).
- L-Asparagine + H2O → L-Aspartate + Ammonium in the cytosol. L-asparaginase (EC 3.5.1.1, 3.5.1.38, 3.5.5.4), encoded by LAR_RS10035 or b0828_missing.
- L-Aspartate + ATP + Ammonium → AMP + L-Asparagine + H+ + Diphosphate in the cytosol. Asparagine synthetase (EC 6.3.1.1, 6.3.5.4), encoded by LAR_RS09960 or LAR_RS10215.